EMBL GEMs Ruminococcus lactaris ATCC 29176: Purine and Pyrimidine Biosynthesis
Organism: Ruminococcus lactaris ATCC 29176
20 reactions and 20 genes.
The model file names no subsystems; reactions are grouped by the subsystem or pathway that their identifiers have in BiGG, VMH, KEGG or MetaCyc, so a group may be only a fragment of its pathway.

- L-Aspartate + GTP + IMP -> N6-(1,2-Dicarboxyethyl)-AMP + GDP + 2 H+ + Phosphate in the cytosol. Adenylosuccinate synthase (EC 6.3.4.4), encoded by NQ541_RS04640 [WP_005609608_1].
- N6-(1,2-Dicarboxyethyl)-AMP <-> AMP + Fumarate in the cytosol. Adenylsuccinate lyase (EC 4.3.2.2), encoded by purB [WP_044939989_1].
- (S)-2-[5-Amino-1-(5-phospho-D-ribosyl)imidazole-4-carboxamido]succinate <-> 5-Amino-1-(5-Phospho-D-ribosyl)imidazole-4-carboxamide + Fumarate in the cytosol. Adenylosuccinate lyase (EC 4.3.2.2), encoded by purB [WP_044939989_1].
- 10-Formyltetrahydrofolate + 5-Amino-1-(5-Phospho-D-ribosyl)imidazole-4-carboxamide <-> 5-Formamido-1-(5-phospho-D-ribosyl)imidazole-4-carboxamide + 5,6,7,8-Tetrahydrofolate in the cytosol. Phosphoribosylaminoimidazolecarboxamide formyltransferase (EC 2.1.2.3), encoded by NQ541_RS01730 [WP_005609306_1].
- H2O + IMP <-> 5-Formamido-1-(5-phospho-D-ribosyl)imidazole-4-carboxamide in the cytosol. IMP cyclohydrolase (EC 3.5.4.10), encoded by NQ541_RS01730 [WP_005609306_1].
- 10-Formyltetrahydrofolate + N1-(5-Phospho-D-ribosyl)glycinamide <-> N2-Formyl-N1-(5-phospho-D-ribosyl)glycinamide + H+ + 5,6,7,8-Tetrahydrofolate in the cytosol. Phosphoribosylglycinamide formyltransferase (EC 2.1.2.2), encoded by purN [WP_005609934_1].
- ATP + N2-Formyl-N1-(5-phospho-D-ribosyl)glycinamide + L-Glutamine + H2O -> ADP + 2-(Formamido)-N1-(5-phospho-D-ribosyl)acetamidine + L-Glutamate + H+ + Phosphate in the cytosol. Phosphoribosylformylglycinamidine synthase (EC 6.3.5.3), encoded by NQ541_RS04500 [WP_005609573_1].
- ATP + 2-(Formamido)-N1-(5-phospho-D-ribosyl)acetamidine -> ADP + 5-amino-1-(5-phospho-D-ribosyl)imidazole + 2 H+ + Phosphate in the cytosol. Phosphoribosylaminoimidazole synthase (EC 6.3.3.1), encoded by purM [WP_005609931_1].
- L-Aspartate + Carbamoyl phosphate -> N-Carbamoyl-L-aspartate + H+ + Phosphate in the cytosol. Aspartate carbamoyltransferase (EC 2.1.3.2), encoded by NQ541_RS07010 [WP_023923067_1] and pyrB [WP_023923069_1].
- (S)-Dihydroorotate + H2O <-> N-Carbamoyl-L-aspartate + H+ in the cytosol. Dihydroorotase (EC 3.5.2.3), encoded by NQ541_RS01935 [WP_044941197_1].
- ATP + L-Glutamine + H2O + UTP -> ADP + CTP + L-Glutamate + 2 H+ + Phosphate in the cytosol. CTP synthase (glutamine) (EC 6.3.4.2), encoded by NQ541_RS08245 [WP_005611746_1].
- (S)-Dihydroorotate + O2 -> Hydrogen peroxide + Orotate in the cytosol. Dihydoorotic acid dehydrogenase  irreversible (EC 1.3.99.11), encoded by NQ541_RS10165 [WP_005609907_1] and NQ541_RS10160 [WP_005609909_1].
- Orotidine 5'-phosphate + Diphosphate <-> Orotate + 5-Phospho-alpha-D-ribose 1-diphosphate in the cytosol. Orotate phosphoribosyltransferase (EC 2.4.2.10), encoded by pyrE [WP_005609912_1].
- L-Glutamine + H2O + 5-Phospho-alpha-D-ribose 1-diphosphate -> L-Glutamate + Diphosphate + 5-Phospho-beta-D-ribosylamine in the cytosol. Glutamine phosphoribosyldiphosphate amidotransferase (EC 2.4.2.14), encoded by purF [WP_005609175_1].
- ATP + Glycine + 5-Phospho-beta-D-ribosylamine <-> ADP + N1-(5-Phospho-D-ribosyl)glycinamide + H+ + Phosphate in the cytosol. Phosphoribosylglycinamide synthase (EC 6.3.4.13), encoded by purD [WP_005609937_1].
- H2O + IMP + Nicotinamide adenine dinucleotide -> H+ + Nicotinamide adenine dinucleotide - reduced + Xanthosine 5'-phosphate in the cytosol. IMP dehydrogenase (EC 1.1.1.205), encoded by guaB [WP_005612820_1].
- ATP + L-Glutamine + H2O + Xanthosine 5'-phosphate -> AMP + L-Glutamate + GMP + 2 H+ + Diphosphate in the cytosol. GMP synthase (EC 6.3.5.2), encoded by guaA [WP_005611125_1].
- DATP + GMP <-> DADP + GDP in the cytosol. Guanylate kinase  GMPdATP (EC 2.7.4.8), encoded by gmk [WP_005611799_1].
- H+ + Orotidine 5'-phosphate -> CO2 + UMP in the cytosol. Orotidine-5'-phosphate decarboxylase (EC 4.1.1.23), encoded by pyrF [WP_005609906_1].
- 5-amino-1-(5-phospho-D-ribosyl)imidazole-4-carboxylate + L-Aspartate + ATP -> (S)-2-[5-Amino-1-(5-phospho-D-ribosyl)imidazole-4-carboxamido]succinate + ADP + H+ + Phosphate in the cytosol. Phosphoribosylaminoimidazolesuccinocarboxamide synthase (EC 6.3.2.6), encoded by NQ541_RS00830 [WP_005611329_1].

Genes: purB, NQ541_RS04640, NQ541_RS01730, NQ541_RS07010, pyrB, NQ541_RS08245, NQ541_RS10165, NQ541_RS10160, NQ541_RS01935, purN, gmk, purF, guaA, guaB, pyrF, pyrE, purD, purM, NQ541_RS00830, NQ541_RS04500